Exchange/demand reaction in Sarcina nov ERR1022316
Subsystem of AGORA2 Sarcina nov ERR1022316, a genome-scale metabolic model of Sarcina nov ERR1022316, version 2.01. It holds 150 reactions and 115 genes.

1. Demand for ATP, Cytosolic
   ATP + H2O => ADP + H+ + phosphate  (cytosol)

2. DNA replication
   => DNA replication  (cytosol)
   Genes: ERR1022316.contigs.RAST.CDS.1070 and ERR1022316.contigs.RAST.CDS.701 and ERR1022316.contigs.RAST.CDS.2391 and ERR1022316.contigs.RAST.CDS.216 and ERR1022316.contigs.RAST.CDS.1745 and (ERR1022316.contigs.RAST.CDS.483 or ERR1022316.contigs.RAST.CDS.2354) and ERR1022316.contigs.RAST.CDS.1693 and unknown gene and ERR1022316.contigs.RAST.CDS.217 and ERR1022316.contigs.RAST.CDS.1302 and ERR1022316.contigs.RAST.CDS.696 and (ERR1022316.contigs.RAST.CDS.1218 or ERR1022316.contigs.RAST.CDS.3568) and ERR1022316.contigs.RAST.CDS.1746 and unknown gene and ERR1022316.contigs.RAST.CDS.426 and ERR1022316.contigs.RAST.CDS.700 and ERR1022316.contigs.RAST.CDS.3582 and (ERR1022316.contigs.RAST.CDS.503 or ERR1022316.contigs.RAST.CDS.2118 or ERR1022316.contigs.RAST.CDS.3170 or ERR1022316.contigs.RAST.CDS.289 or ERR1022316.contigs.RAST.CDS.720) and ERR1022316.contigs.RAST.CDS.695 and (ERR1022316.contigs.RAST.CDS.3202 or ERR1022316.contigs.RAST.CDS.3204 or ERR1022316.contigs.RAST.CDS.3206 or ERR1022316.contigs.RAST.CDS.3208) and unknown gene and ERR1022316.contigs.RAST.CDS.3611 and ERR1022316.contigs.RAST.CDS.1692

3. Protein biosynthesis
   => Protein biosynthesis  (cytosol)
   Genes: ERR1022316.contigs.RAST.CDS.3682 and ERR1022316.contigs.RAST.CDS.1295 and ERR1022316.contigs.RAST.CDS.2390 and ERR1022316.contigs.RAST.CDS.1426 and ERR1022316.contigs.RAST.CDS.3681 and ERR1022316.contigs.RAST.CDS.3686 and ERR1022316.contigs.RAST.CDS.3691 and ERR1022316.contigs.RAST.CDS.890 and ERR1022316.contigs.RAST.CDS.721 and unknown gene and ERR1022316.contigs.RAST.CDS.3692 and ERR1022316.contigs.RAST.CDS.776 and (ERR1022316.contigs.RAST.CDS.1592 or ERR1022316.contigs.RAST.CDS.3708) and unknown gene and ERR1022316.contigs.RAST.CDS.3679 and ERR1022316.contigs.RAST.CDS.3680 and ERR1022316.contigs.RAST.CDS.2571 and unknown gene and (ERR1022316.contigs.RAST.CDS.728 or ERR1022316.contigs.RAST.CDS.2320) and ERR1022316.contigs.RAST.CDS.3696 and ERR1022316.contigs.RAST.CDS.3578 and ERR1022316.contigs.RAST.CDS.1322 and ERR1022316.contigs.RAST.CDS.442 and ERR1022316.contigs.RAST.CDS.233 and ERR1022316.contigs.RAST.CDS.3688 and ERR1022316.contigs.RAST.CDS.2260 and ERR1022316.contigs.RAST.CDS.2570 and ERR1022316.contigs.RAST.CDS.3694 and ERR1022316.contigs.RAST.CDS.3699 and ERR1022316.contigs.RAST.CDS.234 and ERR1022316.contigs.RAST.CDS.3687 and ERR1022316.contigs.RAST.CDS.1288 and ERR1022316.contigs.RAST.CDS.2370 and ERR1022316.contigs.RAST.CDS.266 and ERR1022316.contigs.RAST.CDS.3574 and (ERR1022316.contigs.RAST.CDS.1419 or ERR1022316.contigs.RAST.CDS.1999) and ERR1022316.contigs.RAST.CDS.3685 and ERR1022316.contigs.RAST.CDS.3710 and ERR1022316.contigs.RAST.CDS.1603 and ERR1022316.contigs.RAST.CDS.3683 and ERR1022316.contigs.RAST.CDS.3716 and ERR1022316.contigs.RAST.CDS.777 and ERR1022316.contigs.RAST.CDS.3698 and ERR1022316.contigs.RAST.CDS.3684 and ERR1022316.contigs.RAST.CDS.3706 and ERR1022316.contigs.RAST.CDS.724 and ERR1022316.contigs.RAST.CDS.3693 and ERR1022316.contigs.RAST.CDS.235 and ERR1022316.contigs.RAST.CDS.3600 and ERR1022316.contigs.RAST.CDS.240 and (ERR1022316.contigs.RAST.CDS.3037 or ERR1022316.contigs.RAST.CDS.1590) and ERR1022316.contigs.RAST.CDS.3715 and ERR1022316.contigs.RAST.CDS.3707 and ERR1022316.contigs.RAST.CDS.3588 and ERR1022316.contigs.RAST.CDS.229 and ERR1022316.contigs.RAST.CDS.869 and ERR1022316.contigs.RAST.CDS.702 and ERR1022316.contigs.RAST.CDS.3705 and ERR1022316.contigs.RAST.CDS.2815 and ERR1022316.contigs.RAST.CDS.3651 and (ERR1022316.contigs.RAST.CDS.1338 or ERR1022316.contigs.RAST.CDS.1339) and ERR1022316.contigs.RAST.CDS.239 and ERR1022316.contigs.RAST.CDS.3609 and ERR1022316.contigs.RAST.CDS.267 and ERR1022316.contigs.RAST.CDS.3689 and ERR1022316.contigs.RAST.CDS.1349 and ERR1022316.contigs.RAST.CDS.2446 and ERR1022316.contigs.RAST.CDS.3690 and unknown gene and ERR1022316.contigs.RAST.CDS.892 and ERR1022316.contigs.RAST.CDS.3697 and ERR1022316.contigs.RAST.CDS.1436 and ERR1022316.contigs.RAST.CDS.719 and unknown genes and ERR1022316.contigs.RAST.CDS.3695 and ERR1022316.contigs.RAST.CDS.3566

4. RNA transcription
   => RNA transcription  (cytosol)
   Genes: unknown gene and ERR1022316.contigs.RAST.CDS.236 and unknown genes and ERR1022316.contigs.RAST.CDS.2268 and ERR1022316.contigs.RAST.CDS.3709 and (ERR1022316.contigs.RAST.CDS.3224 or ERR1022316.contigs.RAST.CDS.2353) and ERR1022316.contigs.RAST.CDS.3585 and ERR1022316.contigs.RAST.CDS.703 and unknown gene and ERR1022316.contigs.RAST.CDS.237 and ERR1022316.contigs.RAST.CDS.858 and ERR1022316.contigs.RAST.CDS.3575

Boundary reactions, cytosol, leaves the system: 4-Hydroxy-benzyl alcohol; 5-deoxyribose; Hydroquinone.

Boundary reactions, cytosol, both ways: 4,5-dihydroxy-2,3-pentanedione; Produced biomass; Peptidoglycan polymer (n-1 subunits).

Boundary reactions, extracellular space, both ways: 1,5-Diaminopentane; meso-2,6-Diaminoheptanedioate; L-cysteate(1-); Acetate; Acetaldehyde; N-acetyl-D-glucosamine; Adenosine; Adenosylcobalamin; D-alanine; L-alanine; L-alanyl-L-aspartate; L-alanyl-L-glutamine; L-alanyl-L-glutamate; L-alanylglycine; L-alanyl-L-histidine; L-alanyl-L-leucine; L-alanyl-L-threonine; Allantoin; L-arabinose; Arabinotriose; Arbutin; L-arginine; (R)-3-hydroxybutyrate; Biotin; butanesulfonate; benzoate; Benzamide; calcium(2+); Cob(I)alamin; Cob(II)alamin; Cadmium; cellobiose; L-cysteinylglycine; Chloride; Carbon dioxide; Co2+; chromate; cytosine; Cu2+; Cytidine; 2-deoxyadenosine; Deoxycytidine; Deoxyguanosine; Deoxyinosine; 2-deoxy-D-ribose; Deoxyuridine; ethanesulfonate; Ethanol; Fe2+; Fe3+; Ferrichrome; Folate; Formate; D-Fructose; galactitol; D-Glucosamine; D-glucose; L-glutamine; L-glutamate; Glycyl-L-asparagine; Glycyl-L-aspartate; glycine betaine; Glycerol 3-phosphate; Gly-Cys; Glycyl-L-glutamine; Glycyl-L-glutamate; Glycylleucine; Glycyl-L-methionine; Glycylphenylalanine; Glycylproline; Glycyl-L-tyrosine; proton; Hydrogen; Water; hexanesulfonate; Hg2+; Hypoxanthine; L-isoleucine; Inosine; Isethionic acid; potassium; D-lactate; L-leucine; L-lysine; Maltose; Maltohexaose; maltotriose; D-Mannose; mannotriose (beta-1,4); Melibiose; D-Methionine; L-methionine; L-methionyl-L-alanine; L-methionine-R-sulfoxide; L-Methionine Sulfoxide; magnesium; Mn2+; D-Mannitol; Molybdate; 3-(n-Morpholino)Propanesulfonic Acid; Menaquinone 7; methanesulfonate; Sodium; Ammonium; NMN; Nitrite; Nitrate; O2; octadecanoate (n-C18:0); Ornithine; Lead; L-phenylalanine; Protoheme; hydrogenphosphate; L-proline; Putrescine; D-ribose; Riboflavin; Salicin; D-glucitol; L-serine; Siroheme; sulfate; Spermidine; Stachyose; Succinate; Sucrose; sulfoacetate; Taurine; Thiamin; Thymidine; Trehalose; L-tryptophan; L-tyrosine; uracil; Urea; Uridine; L-valine; aldehydo-D-xylose; Zinc.